A KEGG organism pathway
Organism: Oryza sativa japonica (Japanese rice) (RAPDB) (Eukaryotes > Plants > Monocots > Grass family)
Derived from the reference map by orthology, which does not show that the pathway is active here.

Interactions and regulation (reference wiring, genes placed by orthology):
  Key: -> activation, -| inhibition, => induced expression, =| repressed expression, --- binding, -+- dissociation, ..> indirect effect, -/- lost interaction, ... state change.
  Os02g0497500 [RAD50] --- Os04g0635900 [MRE11]
  Os02g0497500 [RAD50] is linked to Os10g0487300 [NBN] (relation type not given)
  Os09g0551800 [BRIP1] --- Os03g0304400 [TOPBP1]/Os07g0689900 [TOPBP1]
  Os06g0150100 [BABAM] --- Os06g0715600 [BRE]; Os05g0542600 [BRCC3]

Genes:
  Os01g0642900: Single-strand binding protein/Primosomal replication protein n family protein [K03111]
  Os01g0901200: Similar to RecA protein (Fragment) [K03553]
  Os03g0639700: Similar to DNA repair protein recA, chloroplast precursor (Recombinase A) [K03553]
  Os11g0302700: RecA bacterial DNA recombination family protein [K03553]
  Os04g0637400: Similar to PolI-like DNA polymerase [K02335; EC 2.7.7.7]
  (RAP-DB) Os08g0175300 (Os08g0175300): PolI-like DNA polymerase [K02335; EC 2.7.7.7]
  Os08g0175600: Similar to PolI-like DNA polymerase [K02335; EC 2.7.7.7]
  Os02g0497500: Similar to DNA repair protein RAD50 (EC 3.6.-.-) (AtRAD50) [K10866; EC 3.6.-.-]
  Os04g0635900: DNA repair exonuclease family protein [K10865]
  Os10g0487300: SMAD/FHA domain containing protein [K10867]
  Os01g0106700: Armadillo-like helical domain containing protein [K04728; EC 2.7.11.1]
  Os04g0512400: Similar to Midline 1 protein (Tripartite motif protein 18) [K10683]
  Os05g0512000: Zinc finger, RING-type domain containing protein [K10683]
  Os09g0551800: ATP-dependent helicase, DEAH-box family protein [K15362; EC 5.6.2.3]
  Os03g0304400: BRCT domain containing protein [K10728]
  Os07g0689900: BRCT domain containing protein [K10728]
  Os06g0150100: Conserved hypothetical protein [K20776]
  Os06g0715600: Brain and reproductive organ-expressed family protein [K12173]
  Os05g0542600: Mov34/MPN/PAD-1 family protein [K11864; EC 3.4.19.-]
  Os01g0273000: Similar to 26 proteasome complex subunit DSS1 (Deleted in split hand/split foot protein 1) (Split hand/foot deleted protein 1) [K10881]
  Os01g0316800: Similar to 26 proteasome complex subunit DSS1 (Deleted in split hand/split foot protein 1) (Split hand/foot deleted protein 1) [K10881]
  Os02g0776800: Replication protein
  Os03g0214100: Replication protein A1 [K07466]
  Os05g0111000: Similar to Gag polyprotein [K07466]
  Os02g0633400: Similar to 61 kDa protein homolog [K10739]
  Os02g0829100: Replication protein
  Os01g0253600: Nucleic acid-binding, OB-fold domain containing protein [K10740]
  Os11g0615800: DNA repair protein RAD51 family protein [K04482]
  Os12g0497300: Similar to DNA repair protein RAD51 homolog [K04482]
  Os05g0121700: RecA bacterial DNA recombination family protein [K10869]
  Os01g0578000: RecA bacterial DNA recombination family protein [K10870]
  Os02g0562100: RecA bacterial DNA recombination family protein [K10880]
  Os02g0762800: DEAD/DEAH box helicase, N-terminal domain containing protein [K10875; EC 5.6.2.-]
  Os03g0165266: DEAD/DEAH box helicase, N-terminal domain containing protein [K10875; EC 5.6.2.-]
  Os06g0255700: DEAD/DEAH box helicase, N-terminal domain containing protein [K10875; EC 5.6.2.-]
  Os07g0434500: DEAD/DEAH box helicase, N-terminal domain containing protein [K10875; EC 5.6.2.-]
  (RAP-DB) Os11g0186400 (Os11g0186400): Similar to DNA polymerase delta catalytic subunit (EC 2.7.7.7) [K02327; EC 2.7.7.7]
  (RAP-DB) Os03g0128500 (Os03g0128500): Similar to DNA polymerase delta small subunit (EC 2.7.7.7) [K02328]
  (RAP-DB) Os01g0204000 (Os01g0204000): Conserved hypothetical protein [K03504]
  (RAP-DB) Os08g0163300 (Os08g0163300): DNA polymerase delta, subunit 4 family protein [K03505]
  (RAP-DB) Os09g0520100 (Os09g0520100): DNA polymerase delta, subunit 4 family protein [K03505]
  Os03g0165000: Similar to DNA topoisomerase III [K03165; EC 5.6.2.1]
  Os09g0500600: Similar to DNA topoisomerase III beta-1 (EC 5.99.1.2). Splice isoform 2 [K03165; EC 5.6.2.1]
  Os01g0948100: ERCC4 domain containing protein [K08991; EC 3.1.22.-]
  Os04g0648700: Conserved hypothetical protein [K10882; EC 3.1.22.-]

Name of this pathway: Homologous recombination - Oryza sativa japonica (Japanese rice) (RAPDB)
KEGG pathway dosa03440
Class: Genetic Information Processing > Replication and repair

Homologous recombination (HR) is essential for the accurate repair of DNA double-strand breaks (DSBs), potentially lethal lesions. HR takes place in the late S-G2 phase of the cell cycle and involves the generation of a single-stranded region of DNA, followed by strand invasion, formation of a Holliday junction, DNA synthesis using the intact strand as a template, branch migration and resolution. It is investigated that RecA/Rad51 family proteins play a central role. The breast cancer susceptibility protein Brca2 and the RecQ helicase BLM (Bloom syndrome mutated) are tumor suppressors that maintain genome integrity, at least in part, through HR.
